One subsystem of MAG1 (Sahak212/metabolic_models), a genome-scale metabolic model of an organism or community that the file does not name: 3 reactions and 2 genes.

1. Acetate:CoA ligase (AMP-forming), EC 6.2.1.1
   ATP + CoA + Acetate -> H+ + AMP + PPi + Acetyl-CoA  (cytosol)
   Genes: gnl_Prokka_MAG1_2_134126_135658 or gnl_Prokka_MAG1_2_452931_451399

2. ATP:acetate adenylyltransferase, EC 6.2.1.1
   ATP + Acetate -> PPi + Acetyl adenylate  (cytosol)
   Genes: gnl_Prokka_MAG1_2_134126_135658 or gnl_Prokka_MAG1_2_452931_451399

3. acetyl adenylate:CoA acetyltransferase, EC 6.2.1.1
   CoA + Acetyl adenylate -> H+ + AMP + Acetyl-CoA  (cytosol)
   Genes: gnl_Prokka_MAG1_2_134126_135658 or gnl_Prokka_MAG1_2_452931_451399

Genes: gnl_Prokka_MAG1_2_134126_135658, gnl_Prokka_MAG1_2_452931_451399

Subsystem: colupulone and cohumulone biosynthesis